Methylglyoxal Metabolism in Escherichia coli str. K-12 substr. MG1655
Subsystem of ijo1366_reduced (dmccloskey/SBaaS), a genome-scale metabolic model of Escherichia coli str. K-12 substr. MG1655. It holds 8 reactions and 5 genes.

- O2 + Aminoacetone + H2O => Methylglyoxal + Ammonium + Hydrogen peroxide in the cytoplasm. Aminoacetone:oxygen oxidoreductase(deaminating)(flavin-containing) (EC 1.4.3.21, 1.4.3.4, 1.4.3.6), no gene assigned. Closed in the default model.
- Methylglyoxal + NADPH + H+ => Acetol + NADP+ in the cytoplasm. aldose reductase (methylglyoxal) (EC 1.1.1, 1.1.1.-), encoded by dkgA [b3012] or dkgB [b0207] or yeaE [b1781] or gpr [b3001]. Closed in the default model.
- Methylglyoxal + H2O => H+ + D-Lactate in the cytoplasm. glyoxalase III (EC 4.2.1.130), no gene assigned. Closed in the default model.
- NADH + Methylglyoxal + H+ => D-Lactaldehyde + NAD+ in the cytoplasm. D-Lactaldehyde:NAD+ 1-oxidoreductase (EC 1.1.1.78, 1.1.1.79), encoded by gldA [b3945]. Closed in the default model.
- NADH + D-Lactaldehyde + H+ => (R)-Propane-1,2-diol + NAD+ in the cytoplasm. lacaldehyde reductase (R-propane-1,2-diol forming) (EC 1.1.1.77), no gene assigned.
- NAD+ + (R)-Propane-1,2-diol => D-Lactaldehyde + NADH + H+ in the cytoplasm. LCARR_reverse, no gene assigned.
- NADPH + H+ + Methylglyoxal => NADP+ + L-Lactaldehyde in the cytoplasm. L-Lactaldehyde:NADP+ 1-oxidoreductase (EC 1.1.1.283, 1.2.1.49), no gene assigned. Closed in the default model.
- H2O + Dihydroxyacetone phosphate => Phosphate + H+ + D-Lactate in the cytoplasm. dhap_to_lac-D, no gene assigned.

Genes: dkgA, dkgB, yeaE, gpr, gldA